P2_B6 (Mvgnu/glyclact): Lipid Metabolism
Organism: an organism or community that the file does not name
5 reactions and 3 genes.
The model file names no subsystems; reactions are grouped by the subsystem or pathway that their identifiers have in BiGG, VMH, KEGG or MetaCyc, so a group may be only a fragment of its pathway.

- (S)-3-Methyl-2-oxopentanoate + H+ + Lipoamide => S-(2-Methylbutanoyl)-dihydrolipoamide + CO2 in the cytosol. 3-Methyl-2-oxopentanoate:lipoamide oxidoreductase(decarboxylating and acceptor-2-methylpropanoylating) (EC 1.2.4.4), encoded by PPNIJLAK_00075 and PPNIJLAK_00076. MetaNetX MNXR94911.
- S-(2-Methylbutanoyl)-dihydrolipoamide + CoA <=> 2-Methylbutanoyl-CoA + Dihydrolipoamide in the cytosol. S-2-methylbutanoyl-CoA enzyme N6-dihydrolipoyllysine, no gene assigned.
- S-(2-Methylpropanoyl)-dihydrolipoamide + CoA + H+ <=> Dihydrolipoamide + Isobutyryl-CoA in the cytosol. BKDC, no gene assigned.
- 3-Methyl-2-oxobutanoate + Lipoamide => S-(2-Methylpropanoyl)-dihydrolipoamide + CO2 in the cytosol. BKDA2, encoded by PPNIJLAK_00075 and PPNIJLAK_00076.
- H2O + NAD+ <=> AMP + NMN + 2 H+ in the cytosol. NAD diphosphatase, peroxisomal, encoded by PPNIJLAK_01829.

Genes: PPNIJLAK_00075, PPNIJLAK_00076, PPNIJLAK_01829